Organism: Bos taurus
Category: Metabolic
Propagated by homology from PW042667

Reactions among these elements:
1. Dihydroxyacetone phosphate + NADH => Glycerol 3-phosphate + NAD; catalyst: Glycerol-3-phosphate dehydrogenase [NAD(+)], cytoplasmic (GPD1)
2. Isodocosanoyl-CoA + Glycerol 3-phosphate => Coenzyme A + LysoPA(i-22:0/0:0); catalyst: Glycerol-3-phosphate acyltransferase (GNPAT)
3. LysoPA(i-22:0/0:0) + Heptadecanoyl-CoA => Coenzyme A + PA(i-22:0/17:0); catalyst: 1-Acyl-sn-glycerol-3-phosphate acyltransferase (AGPAT1)
4. PA(i-22:0/17:0) + Water => DG(i-22:0/17:0/0:0) + Phosphate; catalyst: Phosphatidate phosphatase
5. DG(i-22:0/17:0/0:0) + Heneicosanoyl-CoA => TG(i-22:0/17:0/21:0) + Coenzyme A; catalyst: Diacylglycerol O-acyltransferase

Proteins:
Glycerol-3-phosphate dehydrogenase [NAD(+)], cytoplasmic (GPD1, Q5EA88)

Metabolites:
Coenzyme A; DG(i-22:0/17:0/0:0); Dihydroxyacetone phosphate; Glycerol 3-phosphate; Heneicosanoyl-CoA; Heptadecanoyl-CoA; Hydrogen Ion; Isodocosanoyl-CoA; LysoPA(i-22:0/0:0); NAD; NADH; PA(i-22:0/17:0); Phosphate; TG(i-22:0/17:0/21:0); Water

Summary:
A triglyceride (TG, triacylglycerol, TAG, or triacylglyceride) is an ester derived from glycerol and three fatty acids. Triglycerides are the main constituents of body fat in humans and other animals, as well as vegetable fat. They are also present in the blood to enable the bidirectional transference of adipose fat and blood glucose from the liver, and are a major component of human skin oils. (Wikipedia) De novo biosynthesis of triglycerides is also known as the phosphatidic acid pathway, and it is mainly associated with the liver and adipose tissue. All membrane-localized enzymes are coloured dark green in the image. First, dihydroxyacetone phosphate (or glycerone phosphate) from glycolysis is used by the cytosolic enzyme glycerol-3-phosphate dehydrogenase [NAD(+)] to synthesize sn-glycerol 3-phosphate. Second, the mitochondrial outer membrane enzyme glycerol-3-phosphate acyltransferase esterifies an acyl-group to the sn-1 position of sn-glycerol 3-phosphate to form 1-acyl-sn-glycerol 3-phosphate (lysophosphatidic acid or LPA). The next three steps are localized to the endoplasmic reticulum membrane. The enzyme 1-acyl-sn-glycerol-3-phosphate acyltransferase converts LPA into phosphatidic acid (1,2-diacyl-sn-glycerol 3-phosphate) by esterifying an acyl-group to the sn-2 position of the glycerol backbone. Next, magnesium-dependent phosphatidate phosphatase catalyzes the conversion of phosphatidic acid into diacylglycerol. Last, the enzyme diacylglycerol O-acyltransferase synthesizes triacylglycerol from diacylglycerol and a fatty acyl-CoA.

Pathway: De Novo Triacylglycerol Biosynthesis TG(i-22:0/17:0/21:0) (PW166810)